Ascorbate and aldarate metabolism in an organism or community that the file does not name
Subsystem of iCHO3K_cho_prod_generic_unblocked (LewisLabUCSD/iCHO3K), a genome-scale metabolic model of an organism or community that the file does not name. It holds 9 reactions and 5 genes.
The model file names no subsystems; reactions are grouped by the subsystem or pathway that their identifiers have in BiGG, VMH, KEGG or MetaCyc, so a group may be only a fragment of its pathway.

1. gluconolactonase, endoplasmic reticulum, EC 3.1.1.17, 3.1.1.25
   l-gulonate + H+ <-> l-gulono-1,4-lactone + h2o  (endoplasmic reticulum)
   Genes: 100752401

2. gulonolactone oxidase, endoplasmic reticulum, EC 1.1.3.8
   l-gulono-1,4-lactone + o2 -> l-ascorbate + hydrogen peroxide + H+  (endoplasmic reticulum)
   Genes: 100760306

3. glucuronolactone reductase, EC 1.1.1.20
   l-gulono-1,4-lactone + NADP+ <-> d-glucurono-6,3-lactone + H+ + NADPH  (cytosol)

4. uronolactonase, endoplasmic reticulum, EC 3.1.1.19
   d-glucuronate + H+ <-> d-glucurono-6,3-lactone + h2o  (endoplasmic reticulum)

5. L-ascorbate peroxidase
   l-ascorbate + hydrogen peroxide -> dehydroascorbate + h2o  (cytosol)

6. L-Dehydroascorbate lactonohydrolase, EC 3.1.1.17
   dehydroascorbate + h2o -> H+ + 2,3-dioxo-l-gulonate  (cytosol)
   Genes: 100752401

7. 2,3-dioxo-L-gulonate:hydrogen peroxide oxireductase
   2,3-dioxo-l-gulonate + hydrogen peroxide -> 2 H+ + oxalate + l-threonate  (cytosol)

8. dehydroascorbate reductase
   dehydroascorbate + NADPH -> l-ascorbate + NADP+  (cytosol)
   Genes: 100757688 or 100766426 or 100758427

9. Glutathione dehydrogenase (dehydroascorbate reductase), EC 1.8.5.1
   dehydroascorbate + 2 reduced glutathione -> l-ascorbate + oxidized glutathione  (cytosol)
   Genes: 100758427

Genes: 100752401, 100757688, 100766426, 100758427, 100760306